Reactions with no subsystem in an organism or community that the file does not name (part 50 of 50)
Subsystem of ViNE_precursor (diCenzo-GC/ViNE_Reconstruction), a genome-scale metabolic model of an organism or community that the file does not name. It holds 8748 reactions and 7012 genes.

- 0.25 NoduleIII_ATP [C] + NoduleIII_CPD1F-128 [C] → 0.25 NoduleIII_PROTON [C] + 0.25 NoduleIII_Pi [C] + 0.25 NoduleIII_ADP [C] + NoduleIII_CPD1F-128 [H]. THC CPD1F-128_1, no gene assigned.
- 0.25 NoduleIII_ATP [C] + NoduleIII_CPD1F-128 [H] → 0.25 NoduleIII_PROTON [C] + 0.25 NoduleIII_Pi [C] + 0.25 NoduleIII_ADP [C] + NoduleIII_CPD1F-128 [C]. THC CPD1F-128_2, no gene assigned.
- 0.25 NoduleIII_ATP [C] + NoduleIII_CPD-1099 [C] → 0.25 NoduleIII_PROTON [C] + 0.25 NoduleIII_Pi [C] + 0.25 NoduleIII_ADP [C] + NoduleIII_CPD-1099 [H]. THC CPD-1099_1, no gene assigned.
- 0.25 NoduleIII_ATP [C] + NoduleIII_CPD-1099 [H] → 0.25 NoduleIII_PROTON [C] + 0.25 NoduleIII_Pi [C] + 0.25 NoduleIII_ADP [C] + NoduleIII_CPD-1099 [C]. THC CPD-1099_2, no gene assigned.
- 0.25 NoduleIII_ATP [C] + NoduleIII_CPD-1099 [C] → 0.25 NoduleIII_PROTON [C] + 0.25 NoduleIII_Pi [C] + 0.25 NoduleIII_ADP [C] + BacteroidIII_cpd00382 [extracellular space]. EXCT for MNXM621, no gene assigned.
- 0.25 NoduleIII_ATP [C] + BacteroidIII_cpd00382 [extracellular space] → 0.25 NoduleIII_PROTON [C] + 0.25 NoduleIII_Pi [C] + 0.25 NoduleIII_ADP [C] + NoduleIII_CPD-1099 [C]. EXCT rev MNXM621, no gene assigned.
- 0.25 NoduleIII_ATP [C] + NoduleIII_CPD-7279 [C] → 0.25 NoduleIII_PROTON [C] + 0.25 NoduleIII_Pi [C] + 0.25 NoduleIII_ADP [C] + NoduleIII_CPD-7279 [H]. THC CPD-7279_1, no gene assigned.
- 0.25 NoduleIII_ATP [C] + NoduleIII_CPD-7279 [H] → 0.25 NoduleIII_PROTON [C] + 0.25 NoduleIII_Pi [C] + 0.25 NoduleIII_ADP [C] + NoduleIII_CPD-7279 [C]. THC CPD-7279_2, no gene assigned.
- 0.25 NoduleIII_ATP [C] + NoduleIII_CYS [C] → 0.25 NoduleIII_PROTON [C] + 0.25 NoduleIII_Pi [C] + 0.25 NoduleIII_ADP [C] + NoduleIII_CYS [H]. THC CYS_1, no gene assigned.
- 0.25 NoduleIII_ATP [C] + NoduleIII_CYS [H] → 0.25 NoduleIII_PROTON [C] + 0.25 NoduleIII_Pi [C] + 0.25 NoduleIII_ADP [C] + NoduleIII_CYS [C]. THC CYS_2, no gene assigned.
- 0.25 NoduleIII_ATP [C] + NoduleIII_CYS [C] → 0.25 NoduleIII_PROTON [C] + 0.25 NoduleIII_Pi [C] + 0.25 NoduleIII_ADP [C] + NoduleIII_CYS [M]. TMC CYS_2, no gene assigned.
- 0.25 NoduleIII_ATP [C] + NoduleIII_CYS [M] → 0.25 NoduleIII_PROTON [C] + 0.25 NoduleIII_Pi [C] + 0.25 NoduleIII_ADP [C] + NoduleIII_CYS [C]. TMC CYS_1, no gene assigned.
- 0.25 NoduleIII_ATP [C] + NoduleIII_CYS [C] → 0.25 NoduleIII_PROTON [C] + 0.25 NoduleIII_Pi [C] + 0.25 NoduleIII_ADP [C] + BacteroidIII_cpd00084 [extracellular space]. EXCT for MNXM55, no gene assigned.
- 0.25 NoduleIII_ATP [C] + BacteroidIII_cpd00084 [extracellular space] → 0.25 NoduleIII_PROTON [C] + 0.25 NoduleIII_Pi [C] + 0.25 NoduleIII_ADP [C] + NoduleIII_CYS [C]. EXCT rev MNXM55, no gene assigned.
- 0.25 NoduleIII_ATP [C] + NoduleIII_DELTA3-ISOPENTENYL-PP [C] → 0.25 NoduleIII_PROTON [C] + 0.25 NoduleIII_Pi [C] + 0.25 NoduleIII_ADP [C] + NoduleIII_DELTA3-ISOPENTENYL-PP [H]. THC DELTA3-ISOPENTENYL-PP_1, no gene assigned.
- 0.25 NoduleIII_ATP [C] + NoduleIII_DELTA3-ISOPENTENYL-PP [H] → 0.25 NoduleIII_PROTON [C] + 0.25 NoduleIII_Pi [C] + 0.25 NoduleIII_ADP [C] + NoduleIII_DELTA3-ISOPENTENYL-PP [C]. THC DELTA3-ISOPENTENYL-PP_2, no gene assigned.
- 0.25 NoduleIII_ATP [C] + NoduleIII_HOMO-CYS [H] → 0.25 NoduleIII_PROTON [C] + 0.25 NoduleIII_Pi [C] + 0.25 NoduleIII_ADP [C] + NoduleIII_HOMO-CYS [C]. THC HOMO-CYS_1, no gene assigned.
- 0.25 NoduleIII_ATP [C] + NoduleIII_HOMO-CYS [C] → 0.25 NoduleIII_PROTON [C] + 0.25 NoduleIII_Pi [C] + 0.25 NoduleIII_ADP [C] + NoduleIII_HOMO-CYS [H]. THC HOMO-CYS_2, no gene assigned.
- 0.25 NoduleIII_ATP [C] + NoduleIII_L-CITRULLINE [C] → 0.25 NoduleIII_PROTON [C] + 0.25 NoduleIII_Pi [C] + 0.25 NoduleIII_ADP [C] + NoduleIII_L-CITRULLINE [H]. THC L-CITRULLINE_1, no gene assigned.
- 0.25 NoduleIII_ATP [C] + NoduleIII_L-CITRULLINE [H] → 0.25 NoduleIII_PROTON [C] + 0.25 NoduleIII_Pi [C] + 0.25 NoduleIII_ADP [C] + NoduleIII_L-CITRULLINE [C]. THC L-CITRULLINE_2, no gene assigned.
- 0.25 NoduleIII_ATP [C] + NoduleIII_L-CITRULLINE [C] → 0.25 NoduleIII_PROTON [C] + 0.25 NoduleIII_Pi [C] + 0.25 NoduleIII_ADP [C] + BacteroidIII_cpd00274 [extracellular space]. EXCT for MNXM211, no gene assigned.
- 0.25 NoduleIII_ATP [C] + BacteroidIII_cpd00274 [extracellular space] → 0.25 NoduleIII_PROTON [C] + 0.25 NoduleIII_Pi [C] + 0.25 NoduleIII_ADP [C] + NoduleIII_L-CITRULLINE [C]. EXCT rev MNXM211, no gene assigned.
- 0.25 NoduleIII_ATP [C] + NoduleIII_NIACINAMIDE [H] → 0.25 NoduleIII_PROTON [C] + 0.25 NoduleIII_Pi [C] + 0.25 NoduleIII_ADP [C] + NoduleIII_NIACINAMIDE [C]. THC NIACINAMIDE_1, no gene assigned.
- 0.25 NoduleIII_ATP [C] + NoduleIII_NIACINAMIDE [C] → 0.25 NoduleIII_PROTON [C] + 0.25 NoduleIII_Pi [C] + 0.25 NoduleIII_ADP [C] + NoduleIII_NIACINAMIDE [H]. THC NIACINAMIDE_2, no gene assigned.
- 0.25 NoduleIII_ATP [C] + NoduleIII_PHE [C] → 0.25 NoduleIII_PROTON [C] + 0.25 NoduleIII_Pi [C] + 0.25 NoduleIII_ADP [C] + NoduleIII_PHE [H]. THC PHE_1, no gene assigned.
- 0.25 NoduleIII_ATP [C] + NoduleIII_PHE [H] → 0.25 NoduleIII_PROTON [C] + 0.25 NoduleIII_Pi [C] + 0.25 NoduleIII_ADP [C] + NoduleIII_PHE [C]. THC PHE_2, no gene assigned.
- 0.25 NoduleIII_ATP [C] + NoduleIII_PHE [C] → 0.25 NoduleIII_PROTON [C] + 0.25 NoduleIII_Pi [C] + 0.25 NoduleIII_ADP [C] + BacteroidIII_cpd00066 [extracellular space]. EXCT for MNXM97, no gene assigned.
- 0.25 NoduleIII_ATP [C] + BacteroidIII_cpd00066 [extracellular space] → 0.25 NoduleIII_PROTON [C] + 0.25 NoduleIII_Pi [C] + 0.25 NoduleIII_ADP [C] + NoduleIII_PHE [C]. EXCT rev MNXM97, no gene assigned.
- 0.25 NoduleIII_ATP [C] + NoduleIII_TYR [C] → 0.25 NoduleIII_PROTON [C] + 0.25 NoduleIII_Pi [C] + 0.25 NoduleIII_ADP [C] + NoduleIII_TYR [H]. THC TYR_1, no gene assigned.
- 0.25 NoduleIII_ATP [C] + NoduleIII_TYR [H] → 0.25 NoduleIII_PROTON [C] + 0.25 NoduleIII_Pi [C] + 0.25 NoduleIII_ADP [C] + NoduleIII_TYR [C]. THC TYR_2, no gene assigned.
- 0.25 NoduleIII_ATP [C] + NoduleIII_TYR [C] → 0.25 NoduleIII_PROTON [C] + 0.25 NoduleIII_Pi [C] + 0.25 NoduleIII_ADP [C] + BacteroidIII_cpd00069 [extracellular space]. EXCT for MNXM76, no gene assigned.
- 0.25 NoduleIII_ATP [C] + BacteroidIII_cpd00069 [extracellular space] → 0.25 NoduleIII_PROTON [C] + 0.25 NoduleIII_Pi [C] + 0.25 NoduleIII_ADP [C] + NoduleIII_TYR [C]. EXCT rev MNXM76, no gene assigned.
- 0.25 NoduleIII_ATP [C] + NoduleIII_4-AMINO-BUTYRATE [C] → 0.25 NoduleIII_PROTON [C] + 0.25 NoduleIII_Pi [C] + 0.25 NoduleIII_ADP [C] + NoduleIII_4-AMINO-BUTYRATE [M]. TMC 4-AMINO-BUTYRATE_1, no gene assigned.
- 0.25 NoduleIII_ATP [C] + NoduleIII_4-AMINO-BUTYRATE [M] → 0.25 NoduleIII_PROTON [C] + 0.25 NoduleIII_Pi [C] + 0.25 NoduleIII_ADP [C] + NoduleIII_4-AMINO-BUTYRATE [C]. TMC 4-AMINO-BUTYRATE_2, no gene assigned.
- 0.25 NoduleIII_ATP [C] + NoduleIII_AMINO-OH-HYDROXYMETHYL-DIHYDROPTERIDINE [M] → 0.25 NoduleIII_PROTON [C] + 0.25 NoduleIII_Pi [C] + 0.25 NoduleIII_ADP [C] + NoduleIII_AMINO-OH-HYDROXYMETHYL-DIHYDROPTERIDINE [C]. TMC AMINO-OH-HYDROXYMETHYL-DIHYDROPTERIDINE_1, no gene assigned.
- 0.25 NoduleIII_ATP [C] + NoduleIII_AMINO-OH-HYDROXYMETHYL-DIHYDROPTERIDINE [C] → 0.25 NoduleIII_PROTON [C] + 0.25 NoduleIII_Pi [C] + 0.25 NoduleIII_ADP [C] + NoduleIII_AMINO-OH-HYDROXYMETHYL-DIHYDROPTERIDINE [M]. TMC AMINO-OH-HYDROXYMETHYL-DIHYDROPTERIDINE_2, no gene assigned.
- 0.25 NoduleIII_ATP [C] + NoduleIII_HS [C] → 0.25 NoduleIII_PROTON [C] + 0.25 NoduleIII_Pi [C] + 0.25 NoduleIII_ADP [C] + NoduleIII_HS [M]. TMC HS_1, no gene assigned.
- 0.25 NoduleIII_ATP [C] + NoduleIII_HS [M] → 0.25 NoduleIII_PROTON [C] + 0.25 NoduleIII_Pi [C] + 0.25 NoduleIII_ADP [C] + NoduleIII_HS [C]. TMC HS_2, no gene assigned.
- 0.25 NoduleIII_ATP [C] + NoduleIII_UREA [M] → 0.25 NoduleIII_PROTON [C] + 0.25 NoduleIII_Pi [C] + 0.25 NoduleIII_ADP [C] + NoduleIII_UREA [C]. TMC UREA_1, no gene assigned.
- 0.25 NoduleIII_ATP [C] + NoduleIII_UREA [C] → 0.25 NoduleIII_PROTON [C] + 0.25 NoduleIII_Pi [C] + 0.25 NoduleIII_ADP [C] + NoduleIII_UREA [M]. TMC UREA_2, no gene assigned.
- 0.25 NoduleIII_ATP [C] + NoduleIII_UREA [C] → 0.25 NoduleIII_PROTON [C] + 0.25 NoduleIII_Pi [C] + 0.25 NoduleIII_ADP [C] + NoduleIII_UREA [V]. TVC UREA_2, no gene assigned.
- 0.25 NoduleIII_ATP [C] + NoduleIII_UREA [V] → 0.25 NoduleIII_PROTON [C] + 0.25 NoduleIII_Pi [C] + 0.25 NoduleIII_ADP [C] + NoduleIII_UREA [C]. TVC UREA_1, no gene assigned.
- 0.25 NoduleIII_ATP [C] + NoduleIII_UREA [C] → 0.25 NoduleIII_PROTON [C] + 0.25 NoduleIII_Pi [C] + 0.25 NoduleIII_ADP [C] + BacteroidIII_cpd00073 [extracellular space]. EXCT for MNXM117, no gene assigned.
- 0.25 NoduleIII_ATP [C] + BacteroidIII_cpd00073 [extracellular space] → 0.25 NoduleIII_PROTON [C] + 0.25 NoduleIII_Pi [C] + 0.25 NoduleIII_ADP [C] + NoduleIII_UREA [C]. EXCT rev MNXM117, no gene assigned.
- 0.25 NoduleIII_ATP [C] + NoduleIII_CPD-506 [V] → 0.25 NoduleIII_PROTON [C] + 0.25 NoduleIII_Pi [C] + 0.25 NoduleIII_ADP [C] + NoduleIII_CPD-506 [C]. TVC CPD-506_1, no gene assigned.
- 0.25 NoduleIII_ATP [C] + NoduleIII_CPD-506 [C] → 0.25 NoduleIII_PROTON [C] + 0.25 NoduleIII_Pi [C] + 0.25 NoduleIII_ADP [C] + NoduleIII_CPD-506 [V]. TVC CPD-506_2, no gene assigned.
- 0.25 NoduleIII_ATP [C] + NoduleIII_MI-HEXAKISPHOSPHATE [C] → 0.25 NoduleIII_PROTON [C] + 0.25 NoduleIII_Pi [C] + 0.25 NoduleIII_ADP [C] + NoduleIII_MI-HEXAKISPHOSPHATE [V]. TVC MI-HEXAKISPHOSPHATE_1, no gene assigned.
- 0.25 NoduleIII_ATP [C] + NoduleIII_MI-HEXAKISPHOSPHATE [V] → 0.25 NoduleIII_PROTON [C] + 0.25 NoduleIII_Pi [C] + 0.25 NoduleIII_ADP [C] + NoduleIII_MI-HEXAKISPHOSPHATE [C]. TVC MI-HEXAKISPHOSPHATE_2, no gene assigned.
- 0.25 NoduleIII_ATP [C] + NoduleIII_CPDDLN-4 [C] → 0.25 NoduleIII_PROTON [C] + 0.25 NoduleIII_Pi [C] + 0.25 NoduleIII_ADP [C] + NoduleIII_CPDDLN-4 [V]. TVC Phosphatidyl-4-5-MyoInositol_1, no gene assigned.
- 0.25 NoduleIII_ATP [C] + NoduleIII_CPDDLN-4 [V] → 0.25 NoduleIII_PROTON [C] + 0.25 NoduleIII_Pi [C] + 0.25 NoduleIII_ADP [C] + NoduleIII_CPDDLN-4 [C]. TVC Phosphatidyl-4-5-MyoInositol_2, no gene assigned.
- 0.25 NoduleIII_ATP [C] + NoduleIII_S-ALLANTOIN [compartment X] → 0.25 NoduleIII_PROTON [C] + 0.25 NoduleIII_Pi [C] + 0.25 NoduleIII_ADP [C] + NoduleIII_S-ALLANTOIN [C]. TXC S-ALLANTOIN_1, no gene assigned.
- 0.25 NoduleIII_ATP [C] + NoduleIII_S-ALLANTOIN [C] → 0.25 NoduleIII_PROTON [C] + 0.25 NoduleIII_Pi [C] + 0.25 NoduleIII_ADP [C] + NoduleIII_S-ALLANTOIN [compartment X]. TXC S-ALLANTOIN_2, no gene assigned.
- 0.25 NoduleIII_ATP [C] + NoduleIII_URATE [compartment X] → 0.25 NoduleIII_PROTON [C] + 0.25 NoduleIII_Pi [C] + 0.25 NoduleIII_ADP [C] + NoduleIII_URATE [C]. TXC URATE_1, no gene assigned.
- 0.25 NoduleIII_ATP [C] + NoduleIII_URATE [C] → 0.25 NoduleIII_PROTON [C] + 0.25 NoduleIII_Pi [C] + 0.25 NoduleIII_ADP [C] + NoduleIII_URATE [compartment X]. TXC URATE_2, no gene assigned.
- 0.25 NoduleIII_ATP [C] + NoduleIII_URATE [C] → 0.25 NoduleIII_PROTON [C] + 0.25 NoduleIII_Pi [C] + 0.25 NoduleIII_ADP [C] + BacteroidIII_cpd00300 [extracellular space]. EXCT for MNXM441, no gene assigned.
- 0.25 NoduleIII_ATP [C] + BacteroidIII_cpd00300 [extracellular space] → 0.25 NoduleIII_PROTON [C] + 0.25 NoduleIII_Pi [C] + 0.25 NoduleIII_ADP [C] + NoduleIII_URATE [C]. EXCT rev MNXM441, no gene assigned.
- 1.25 NoduleIII_ATP [C] → 0.25 NoduleIII_PROTON [C] + 0.25 NoduleIII_Pi [C] + 0.25 NoduleIII_ADP [C] + NoduleIII_ATP [R]. TCR ATP_1, no gene assigned.
- NoduleIII_ATP [R] → 0.25 NoduleIII_PROTON [C] + 0.75 NoduleIII_ATP [C] + 0.25 NoduleIII_Pi [C] + 0.25 NoduleIII_ADP [C]. TCR ATP_2, no gene assigned.
- 0.25 NoduleIII_ATP [C] + NoduleIII_ZN+2 [C] → 0.25 NoduleIII_PROTON [C] + 0.25 NoduleIII_Pi [C] + 0.25 NoduleIII_ADP [C] + BacteroidIII_cpd00034 [extracellular space]. EXCT for MNXM149, no gene assigned.
- 0.25 NoduleIII_ATP [C] + NoduleIII_K+ [C] → 0.25 NoduleIII_PROTON [C] + 0.25 NoduleIII_Pi [C] + 0.25 NoduleIII_ADP [C] + BacteroidIII_cpd00205 [extracellular space]. EXCT for MNXM95, no gene assigned.
- 0.25 NoduleIII_ATP [C] + BacteroidIII_cpd00205 [extracellular space] → 0.25 NoduleIII_PROTON [C] + 0.25 NoduleIII_Pi [C] + 0.25 NoduleIII_ADP [C] + NoduleIII_K+ [C]. EXCT rev MNXM95, no gene assigned.
- 0.25 NoduleIII_ATP [C] + NoduleIII_NA+ [C] → 0.25 NoduleIII_PROTON [C] + 0.25 NoduleIII_Pi [C] + 0.25 NoduleIII_ADP [C] + BacteroidIII_cpd00971 [extracellular space]. EXCT for MNXM27, no gene assigned.
- 0.25 NoduleIII_ATP [C] + BacteroidIII_cpd00971 [extracellular space] → 0.25 NoduleIII_PROTON [C] + 0.25 NoduleIII_Pi [C] + 0.25 NoduleIII_ADP [C] + NoduleIII_NA+ [C]. EXCT rev MNXM27, no gene assigned.
- 0.25 NoduleIII_ATP [C] + NoduleIII_BIOTIN [C] → 0.25 NoduleIII_PROTON [C] + 0.25 NoduleIII_Pi [C] + 0.25 NoduleIII_ADP [C] + BacteroidIII_cpd00104 [extracellular space]. EXCT for MNXM304, no gene assigned.
- 0.25 NoduleIII_ATP [C] + BacteroidIII_cpd00104 [extracellular space] → 0.25 NoduleIII_PROTON [C] + 0.25 NoduleIII_Pi [C] + 0.25 NoduleIII_ADP [C] + NoduleIII_BIOTIN [C]. EXCT rev MNXM304, no gene assigned.
- 0.25 NoduleIII_ATP [C] + NoduleIII_RIBITOL [C] → 0.25 NoduleIII_PROTON [C] + 0.25 NoduleIII_Pi [C] + 0.25 NoduleIII_ADP [C] + BacteroidIII_cpd00366 [extracellular space]. EXCT for MNXM1820, no gene assigned.
- 0.25 NoduleIII_ATP [C] + BacteroidIII_cpd00366 [extracellular space] → 0.25 NoduleIII_PROTON [C] + 0.25 NoduleIII_Pi [C] + 0.25 NoduleIII_ADP [C] + NoduleIII_RIBITOL [C]. EXCT rev MNXM1820, no gene assigned.
- 0.25 NoduleIII_ATP [C] + NoduleIII_CPD-170 [C] → 0.25 NoduleIII_PROTON [C] + 0.25 NoduleIII_Pi [C] + 0.25 NoduleIII_ADP [C] + BacteroidIII_cpd01133 [extracellular space]. EXCT for MNXM1503, no gene assigned.
- 0.25 NoduleIII_ATP [C] + BacteroidIII_cpd01133 [extracellular space] → 0.25 NoduleIII_PROTON [C] + 0.25 NoduleIII_Pi [C] + 0.25 NoduleIII_ADP [C] + NoduleIII_CPD-170 [C]. EXCT rev MNXM1503, no gene assigned.
- 0.25 NoduleIII_ATP [C] + NoduleIII_HYDROQUINONE-O-BETA-D-GLUCOPYRANOSIDE [C] → 0.25 NoduleIII_PROTON [C] + 0.25 NoduleIII_Pi [C] + 0.25 NoduleIII_ADP [C] + BacteroidIII_cpd03696 [extracellular space]. EXCT for MNXM2683, no gene assigned.
- 0.25 NoduleIII_ATP [C] + BacteroidIII_cpd03696 [extracellular space] → 0.25 NoduleIII_PROTON [C] + 0.25 NoduleIII_Pi [C] + 0.25 NoduleIII_ADP [C] + NoduleIII_HYDROQUINONE-O-BETA-D-GLUCOPYRANOSIDE [C]. EXCT rev MNXM2683, no gene assigned.
- 0.25 NoduleIII_ATP [C] + NoduleIII_N-ACETYL-D-GLUCOSAMINE [C] → 0.25 NoduleIII_PROTON [C] + 0.25 NoduleIII_Pi [C] + 0.25 NoduleIII_ADP [C] + BacteroidIII_cpd00122 [extracellular space]. EXCT for MNXM2138, no gene assigned.
- 0.25 NoduleIII_ATP [C] + BacteroidIII_cpd00122 [extracellular space] → 0.25 NoduleIII_PROTON [C] + 0.25 NoduleIII_Pi [C] + 0.25 NoduleIII_ADP [C] + NoduleIII_N-ACETYL-D-GLUCOSAMINE [C]. EXCT rev MNXM2138, no gene assigned.
- 0.25 NoduleIII_ATP [C] + NoduleIII_TREHALOSE [C] → 0.25 NoduleIII_PROTON [C] + 0.25 NoduleIII_Pi [C] + 0.25 NoduleIII_ADP [C] + BacteroidIII_cpd00794 [extracellular space]. EXCT for MNXM198, no gene assigned.
- 0.25 NoduleIII_ATP [C] + BacteroidIII_cpd00794 [extracellular space] → 0.25 NoduleIII_PROTON [C] + 0.25 NoduleIII_Pi [C] + 0.25 NoduleIII_ADP [C] + NoduleIII_TREHALOSE [C]. EXCT rev MNXM198, no gene assigned.
- 0.25 NoduleIII_ATP [C] + NoduleIII_MANNITOL [C] → 0.25 NoduleIII_PROTON [C] + 0.25 NoduleIII_Pi [C] + 0.25 NoduleIII_ADP [C] + BacteroidIII_cpd00314 [extracellular space]. EXCT for MNXM615, no gene assigned.
- 0.25 NoduleIII_ATP [C] + BacteroidIII_cpd00314 [extracellular space] → 0.25 NoduleIII_PROTON [C] + 0.25 NoduleIII_Pi [C] + 0.25 NoduleIII_ADP [C] + NoduleIII_MANNITOL [C]. EXCT rev MNXM615, no gene assigned.
- 0.25 NoduleIII_ATP [C] + NoduleIII_ADENOSINE [C] → 0.25 NoduleIII_PROTON [C] + 0.25 NoduleIII_Pi [C] + 0.25 NoduleIII_ADP [C] + BacteroidIII_cpd00182 [extracellular space]. EXCT for MNXM212, no gene assigned.
- 0.25 NoduleIII_ATP [C] + BacteroidIII_cpd00182 [extracellular space] → 0.25 NoduleIII_PROTON [C] + 0.25 NoduleIII_Pi [C] + 0.25 NoduleIII_ADP [C] + NoduleIII_ADENOSINE [C]. EXCT rev MNXM212, no gene assigned.
- 0.25 NoduleIII_ATP [C] + NoduleIII_INOSINE [C] → 0.25 NoduleIII_PROTON [C] + 0.25 NoduleIII_Pi [C] + 0.25 NoduleIII_ADP [C] + BacteroidIII_cpd00246 [extracellular space]. EXCT for MNXM334, no gene assigned.
- 0.25 NoduleIII_ATP [C] + BacteroidIII_cpd00246 [extracellular space] → 0.25 NoduleIII_PROTON [C] + 0.25 NoduleIII_Pi [C] + 0.25 NoduleIII_ADP [C] + NoduleIII_INOSINE [C]. EXCT rev MNXM334, no gene assigned.
- 0.25 NoduleIII_ATP [C] + NoduleIII_URIDINE [C] → 0.25 NoduleIII_PROTON [C] + 0.25 NoduleIII_Pi [C] + 0.25 NoduleIII_ADP [C] + BacteroidIII_cpd00249 [extracellular space]. EXCT for MNXM288, no gene assigned.
- 0.25 NoduleIII_ATP [C] + BacteroidIII_cpd00249 [extracellular space] → 0.25 NoduleIII_PROTON [C] + 0.25 NoduleIII_Pi [C] + 0.25 NoduleIII_ADP [C] + NoduleIII_URIDINE [C]. EXCT rev MNXM288, no gene assigned.
- 0.25 NoduleIII_ATP [C] + NoduleIII_MALONATE [C] → 0.25 NoduleIII_PROTON [C] + 0.25 NoduleIII_Pi [C] + 0.25 NoduleIII_ADP [C] + BacteroidIII_cpd00308 [extracellular space]. EXCT for MNXM477, no gene assigned.
- 0.25 NoduleIII_ATP [C] + BacteroidIII_cpd00308 [extracellular space] → 0.25 NoduleIII_PROTON [C] + 0.25 NoduleIII_Pi [C] + 0.25 NoduleIII_ADP [C] + NoduleIII_MALONATE [C]. EXCT rev MNXM477, no gene assigned.
- 0.25 NoduleIII_ATP [C] + NoduleIII_BETAINE [C] → 0.25 NoduleIII_PROTON [C] + 0.25 NoduleIII_Pi [C] + 0.25 NoduleIII_ADP [C] + BacteroidIII_cpd00540 [extracellular space]. EXCT for MNXM289, no gene assigned.
- 0.25 NoduleIII_ATP [C] + BacteroidIII_cpd00540 [extracellular space] → 0.25 NoduleIII_PROTON [C] + 0.25 NoduleIII_Pi [C] + 0.25 NoduleIII_ADP [C] + NoduleIII_BETAINE [C]. EXCT rev MNXM289, no gene assigned.
- 0.25 NoduleIII_ATP [C] + NoduleIII_ADENINE [C] → 0.25 NoduleIII_PROTON [C] + 0.25 NoduleIII_Pi [C] + 0.25 NoduleIII_ADP [C] + BacteroidIII_cpd00128 [extracellular space]. EXCT for MNXM168, no gene assigned.
- 0.25 NoduleIII_ATP [C] + BacteroidIII_cpd00128 [extracellular space] → 0.25 NoduleIII_PROTON [C] + 0.25 NoduleIII_Pi [C] + 0.25 NoduleIII_ADP [C] + NoduleIII_ADENINE [C]. EXCT rev MNXM168, no gene assigned.
- 0.25 NoduleIII_ATP [C] + NoduleIII_D-ALANINE [C] → 0.25 NoduleIII_PROTON [C] + 0.25 NoduleIII_Pi [C] + 0.25 NoduleIII_ADP [C] + BacteroidIII_cpd00117 [extracellular space]. EXCT for MNXM156, no gene assigned.
- 0.25 NoduleIII_ATP [C] + BacteroidIII_cpd00117 [extracellular space] → 0.25 NoduleIII_PROTON [C] + 0.25 NoduleIII_Pi [C] + 0.25 NoduleIII_ADP [C] + NoduleIII_D-ALANINE [C]. EXCT rev MNXM156, no gene assigned.
- 0.25 NoduleIII_ATP [C] + NoduleIII_GUANINE [C] → 0.25 NoduleIII_PROTON [C] + 0.25 NoduleIII_Pi [C] + 0.25 NoduleIII_ADP [C] + BacteroidIII_cpd00207 [extracellular space]. EXCT for MNXM259, no gene assigned.
- 0.25 NoduleIII_ATP [C] + BacteroidIII_cpd00207 [extracellular space] → 0.25 NoduleIII_PROTON [C] + 0.25 NoduleIII_Pi [C] + 0.25 NoduleIII_ADP [C] + NoduleIII_GUANINE [C]. EXCT rev MNXM259, no gene assigned.
- 0.25 NoduleIII_ATP [C] + NoduleIII_GUANOSINE [C] → 0.25 NoduleIII_PROTON [C] + 0.25 NoduleIII_Pi [C] + 0.25 NoduleIII_ADP [C] + BacteroidIII_cpd00311 [extracellular space]. EXCT for MNXM401, no gene assigned.
- 0.25 NoduleIII_ATP [C] + BacteroidIII_cpd00311 [extracellular space] → 0.25 NoduleIII_PROTON [C] + 0.25 NoduleIII_Pi [C] + 0.25 NoduleIII_ADP [C] + NoduleIII_GUANOSINE [C]. EXCT rev MNXM401, no gene assigned.
- 0.25 NoduleIII_ATP [C] + NoduleIII_FORMAMIDE [C] → 0.25 NoduleIII_PROTON [C] + 0.25 NoduleIII_Pi [C] + 0.25 NoduleIII_ADP [C] + BacteroidIII_cpd00378 [extracellular space]. EXCT for MNXM1231, no gene assigned.
- 0.25 NoduleIII_ATP [C] + BacteroidIII_cpd00378 [extracellular space] → 0.25 NoduleIII_PROTON [C] + 0.25 NoduleIII_Pi [C] + 0.25 NoduleIII_ADP [C] + NoduleIII_FORMAMIDE [C]. EXCT rev MNXM1231, no gene assigned.
- 0.25 NoduleIII_ATP [C] + NoduleIII_THYMIDINE [C] → 0.25 NoduleIII_PROTON [C] + 0.25 NoduleIII_Pi [C] + 0.25 NoduleIII_ADP [C] + BacteroidIII_cpd00184 [extracellular space]. EXCT for MNXM420, no gene assigned.
- 0.25 NoduleIII_ATP [C] + BacteroidIII_cpd00184 [extracellular space] → 0.25 NoduleIII_PROTON [C] + 0.25 NoduleIII_Pi [C] + 0.25 NoduleIII_ADP [C] + NoduleIII_THYMIDINE [C]. EXCT rev MNXM420, no gene assigned.
- 0.25 NoduleIII_ATP [C] + NoduleIII_URACIL [C] → 0.25 NoduleIII_PROTON [C] + 0.25 NoduleIII_Pi [C] + 0.25 NoduleIII_ADP [C] + BacteroidIII_cpd00092 [extracellular space]. EXCT for MNXM158, no gene assigned.
- 0.25 NoduleIII_ATP [C] + BacteroidIII_cpd00092 [extracellular space] → 0.25 NoduleIII_PROTON [C] + 0.25 NoduleIII_Pi [C] + 0.25 NoduleIII_ADP [C] + NoduleIII_URACIL [C]. EXCT rev MNXM158, no gene assigned.
- 0.25 NoduleIII_ATP [C] + NoduleIII_XANTHINE [C] → 0.25 NoduleIII_PROTON [C] + 0.25 NoduleIII_Pi [C] + 0.25 NoduleIII_ADP [C] + BacteroidIII_cpd00309 [extracellular space]. EXCT for MNXM174, no gene assigned.
- 0.25 NoduleIII_ATP [C] + BacteroidIII_cpd00309 [extracellular space] → 0.25 NoduleIII_PROTON [C] + 0.25 NoduleIII_Pi [C] + 0.25 NoduleIII_ADP [C] + NoduleIII_XANTHINE [C]. EXCT rev MNXM174, no gene assigned.
- 0.25 NoduleIII_ATP [C] + NoduleIII_XANTHOSINE [C] → 0.25 NoduleIII_PROTON [C] + 0.25 NoduleIII_Pi [C] + 0.25 NoduleIII_ADP [C] + BacteroidIII_cpd01217 [extracellular space]. EXCT for MNXM687, no gene assigned.
- 0.25 NoduleIII_ATP [C] + BacteroidIII_cpd01217 [extracellular space] → 0.25 NoduleIII_PROTON [C] + 0.25 NoduleIII_Pi [C] + 0.25 NoduleIII_ADP [C] + NoduleIII_XANTHOSINE [C]. EXCT rev MNXM687, no gene assigned.
- 0.25 NoduleIII_ATP [C] + NoduleIII_PUTRESCINE [C] → 0.25 NoduleIII_PROTON [C] + 0.25 NoduleIII_Pi [C] + 0.25 NoduleIII_ADP [C] + BacteroidIII_cpd00118 [extracellular space]. EXCT for MNXM118, no gene assigned.
- 0.25 NoduleIII_ATP [C] + BacteroidIII_cpd00118 [extracellular space] → 0.25 NoduleIII_PROTON [C] + 0.25 NoduleIII_Pi [C] + 0.25 NoduleIII_ADP [C] + NoduleIII_PUTRESCINE [C]. EXCT rev MNXM118, no gene assigned.
- 0.25 NoduleIII_ATP [C] + NoduleIII_AGMATHINE [C] → 0.25 NoduleIII_PROTON [C] + 0.25 NoduleIII_Pi [C] + 0.25 NoduleIII_ADP [C] + BacteroidIII_cpd00152 [extracellular space]. EXCT for MNXM328, no gene assigned.
- 0.25 NoduleIII_ATP [C] + BacteroidIII_cpd00152 [extracellular space] → 0.25 NoduleIII_PROTON [C] + 0.25 NoduleIII_Pi [C] + 0.25 NoduleIII_ADP [C] + NoduleIII_AGMATHINE [C]. EXCT rev MNXM328, no gene assigned.
- BacteroidIII_cpd00284 → BacteroidIII_cpd00001 + BacteroidIII_cpd02711 in the cytosol. Phosphogluconate dehydratase, encoded by BacteroidIII_smc03068 or BacteroidIII_sma0235.
- BacteroidIII_cpd02843 → BacteroidIII_cpd00001 + BacteroidIII_cpd00930 in the cytosol. Imidazoleglycerol-phosphate dehydratase, encoded by BacteroidIII_smc02574.
- BacteroidIII_cpdProFM → BacteroidIII_cpd02012 + BacteroidIII_cpd11463 in the cytosol. Protein N-formylmethionine cleavage, encoded by BacteroidIII_smc00298 or BacteroidIII_smb21002.
- BacteroidIII_cpd11475 ⇌ BacteroidIII_cpd12489 in the cytosol. trans-Dec-2-enoyl-ACP isomerase, encoded by BacteroidIII_smc00328.
- 8 BacteroidIII_cpd00113 + BacteroidIII_cpd00350 → 8 BacteroidIII_cpd00012 + BacteroidIII_cpd02229 in the cytosol. Undecaprenyl-diphosphate synthase, encoded by BacteroidIII_smc02097.
- BacteroidIII_cpd00144 ⇌ BacteroidIII_cpd00472 in the cytosol. UDP-glucuronate 4-epimerase, encoded by BacteroidIII_smc02640.
- BacteroidIII_cpd08210 → BacteroidIII_cpd00067 + BacteroidIII_cpd00020 + BacteroidIII_cpd00443 in the cytosol. 4-amino-4-deoxychorismate lyase, encoded by BacteroidIII_smc04014.
- BacteroidIII_cpd00443 + BacteroidIII_cpd02920 → BacteroidIII_cpd00012 + BacteroidIII_cpd00683 in the cytosol. Dihydropteroate synthase, encoded by BacteroidIII_smc00462.
- BacteroidIII_cpd03519 ⇌ BacteroidIII_cpd03666 in the cytosol. GTP cyclohydrolase - 3, encoded by BacteroidIII_smc01005.
- BacteroidIII_cpd03666 → BacteroidIII_cpd00001 + BacteroidIII_cpd02978 in the cytosol. GTP cyclohydrolase - 3, encoded by BacteroidIII_smc01005.
- BacteroidIII_cpd00113 + BacteroidIII_cpd00202 → BacteroidIII_cpd00012 + BacteroidIII_cpd00283 in the cytosol. Dimethylallyl diphosphate isopentenyl diphosphate, encoded by BacteroidIII_smc03884.
- BacteroidIII_cpd00113 + BacteroidIII_cpd00283 → BacteroidIII_cpd00012 + BacteroidIII_cpd00350 in the cytosol. Geranyl diphosphate isopentenyl diphosphate geranyltrans transferase, encoded by BacteroidIII_smc03884.
- BacteroidIII_cpd00113 + BacteroidIII_cpd00350 → BacteroidIII_cpd00012 + BacteroidIII_cpd00289 in the cytosol. trans,trans-Farnesyl-diphosphate:isopentenyl-diphosphate, encoded by BacteroidIII_BacteroidIII_Unknown_18.
- 2 BacteroidIII_cpd00289 → BacteroidIII_cpd00012 + BacteroidIII_cpd02168 in the cytosol. Geranylgeranyl diphosphate geranylgeranyl diphosphate, encoded by BacteroidIII_smc02055.
- BacteroidIII_cpd02168 → BacteroidIII_cpd00012 + BacteroidIII_cpd03205 in the cytosol. prephytoene diphosphate geranylgeranyl diphosphate, encoded by BacteroidIII_smc02055.
- BacteroidIII_cpd00524 → BacteroidIII_cpd00067 + BacteroidIII_cpd00001 + BacteroidIII_cpd02631 in the cytosol. M-inosose-2 dehydratase, encoded by BacteroidIII_smc00433.
- BacteroidIII_cpd00367 [extracellular space] → BacteroidIII_cpd00367 [cytosol]. Cytidine transport via diffusion, no gene assigned.
- 0.25 NoduleIII_ATP [C] + NoduleIII_GLYCEROL-3P [C] → 0.25 NoduleIII_PROTON [C] + 0.25 NoduleIII_Pi [C] + 0.25 NoduleIII_ADP [C] + BacteroidIII_cpd00080 [extracellular space]. EXCT for MNXM66, no gene assigned.
- 0.25 NoduleIII_ATP [C] + BacteroidIII_cpd00080 [extracellular space] → 0.25 NoduleIII_PROTON [C] + 0.25 NoduleIII_Pi [C] + 0.25 NoduleIII_ADP [C] + NoduleIII_GLYCEROL-3P [C]. EXCT rev MNXM66, no gene assigned.
- 0.25 NoduleIII_ATP [C] + NoduleIII_GLUCONATE [C] → 0.25 NoduleIII_PROTON [C] + 0.25 NoduleIII_Pi [C] + 0.25 NoduleIII_ADP [C] + BacteroidIII_cpd00222 [extracellular space]. EXCT for MNXM341, no gene assigned.
- 0.25 NoduleIII_ATP [C] + BacteroidIII_cpd00222 [extracellular space] → 0.25 NoduleIII_PROTON [C] + 0.25 NoduleIII_Pi [C] + 0.25 NoduleIII_ADP [C] + NoduleIII_GLUCONATE [C]. EXCT rev MNXM341, no gene assigned.
- 0.25 NoduleIII_ATP [C] + NoduleIII_HOMO-SER [C] → 0.25 NoduleIII_PROTON [C] + 0.25 NoduleIII_Pi [C] + 0.25 NoduleIII_ADP [C] + BacteroidIII_cpd00227 [extracellular space]. EXCT for MNXM353, no gene assigned.
- 0.25 NoduleIII_ATP [C] + BacteroidIII_cpd00227 [extracellular space] → 0.25 NoduleIII_PROTON [C] + 0.25 NoduleIII_Pi [C] + 0.25 NoduleIII_ADP [C] + NoduleIII_HOMO-SER [C]. EXCT rev MNXM353, no gene assigned.
- 0.25 NoduleIII_ATP [C] + NoduleIII_SPERMIDINE [C] → 0.25 NoduleIII_PROTON [C] + 0.25 NoduleIII_Pi [C] + 0.25 NoduleIII_ADP [C] + BacteroidIII_cpd00264 [extracellular space]. EXCT for MNXM124, no gene assigned.
- 0.25 NoduleIII_ATP [C] + BacteroidIII_cpd00264 [extracellular space] → 0.25 NoduleIII_PROTON [C] + 0.25 NoduleIII_Pi [C] + 0.25 NoduleIII_ADP [C] + NoduleIII_SPERMIDINE [C]. EXCT rev MNXM124, no gene assigned.
- 0.25 NoduleIII_ATP [C] + NoduleIII_CYTIDINE [C] → 0.25 NoduleIII_PROTON [C] + 0.25 NoduleIII_Pi [C] + 0.25 NoduleIII_ADP [C] + BacteroidIII_cpd00367 [extracellular space]. EXCT for MNXM338, no gene assigned.
- 0.25 NoduleIII_ATP [C] + BacteroidIII_cpd00367 [extracellular space] → 0.25 NoduleIII_PROTON [C] + 0.25 NoduleIII_Pi [C] + 0.25 NoduleIII_ADP [C] + NoduleIII_CYTIDINE [C]. EXCT rev MNXM338, no gene assigned.
- 0.25 NoduleIII_ATP [C] + NoduleIII_CD+2 [C] → 0.25 NoduleIII_PROTON [C] + 0.25 NoduleIII_Pi [C] + 0.25 NoduleIII_ADP [C] + BacteroidIII_cpd01012 [extracellular space]. EXCT for MNXM4505, no gene assigned.
- 0.25 NoduleIII_ATP [C] + BacteroidIII_cpd01012 [extracellular space] → 0.25 NoduleIII_PROTON [C] + 0.25 NoduleIII_Pi [C] + 0.25 NoduleIII_ADP [C] + NoduleIII_CD+2 [C]. EXCT rev MNXM4505, no gene assigned.
- 0.25 NoduleIId_ATP + NoduleIId_FAD → 0.25 NoduleIId_PROTON + 0.25 NoduleIId_Pi + 0.25 NoduleIId_ADP in the C. NoduleIId_TCE_FAD, no gene assigned.
- 0.25 NoduleIId_ATP + NoduleIId_PYRIDOXAL_PHOSPHATE → 0.25 NoduleIId_PROTON + 0.25 NoduleIId_Pi + 0.25 NoduleIId_ADP in the C. NoduleIId_TCE_PYRIDOXAL_PHOSPHATE, no gene assigned.
- 0.25 NoduleIId_ATP + NoduleIId_THIAMINE-PYROPHOSPHATE → 0.25 NoduleIId_PROTON + 0.25 NoduleIId_Pi + 0.25 NoduleIId_ADP in the C. NoduleIId_TCE_THIAMINE-PYROPHOSPHATE, no gene assigned.
- 0.25 NoduleIId_ATP [C] + NoduleIId_XLFG-Xyloglucans [G] → 0.25 NoduleIId_PROTON [C] + 0.25 NoduleIId_Pi [C] + 0.25 NoduleIId_ADP [C]. NoduleIId_TGE_XLFG-Xyloglucans, no gene assigned.
- 0.25 NoduleIId_ATP [C] + NoduleIId_CHLOROPHYLL-A [H] → 0.25 NoduleIId_PROTON [C] + 0.25 NoduleIId_Pi [C] + 0.25 NoduleIId_ADP [C]. NoduleIId_THE_CHLOROPHYLL-A, no gene assigned.
- 0.25 NoduleIId_ATP [C] + NoduleIId_CPD1F-114 [H] → 0.25 NoduleIId_PROTON [C] + 0.25 NoduleIId_Pi [C] + 0.25 NoduleIId_ADP [C]. NoduleIId_THE_CPD1F-114, no gene assigned.
- 0.25 NoduleIIp_ATP + NoduleIIp_FAD → 0.25 NoduleIIp_PROTON + 0.25 NoduleIIp_Pi + 0.25 NoduleIIp_ADP in the C. NoduleIIp_TCE_FAD, no gene assigned.
- 0.25 NoduleIIp_ATP + NoduleIIp_PYRIDOXAL_PHOSPHATE → 0.25 NoduleIIp_PROTON + 0.25 NoduleIIp_Pi + 0.25 NoduleIIp_ADP in the C. NoduleIIp_TCE_PYRIDOXAL_PHOSPHATE, no gene assigned.
- 0.25 NoduleIIp_ATP + NoduleIIp_THIAMINE-PYROPHOSPHATE → 0.25 NoduleIIp_PROTON + 0.25 NoduleIIp_Pi + 0.25 NoduleIIp_ADP in the C. NoduleIIp_TCE_THIAMINE-PYROPHOSPHATE, no gene assigned.
- 0.25 NoduleIIp_ATP [C] + NoduleIIp_XLFG-Xyloglucans [G] → 0.25 NoduleIIp_PROTON [C] + 0.25 NoduleIIp_Pi [C] + 0.25 NoduleIIp_ADP [C]. NoduleIIp_TGE_XLFG-Xyloglucans, no gene assigned.
- 0.25 NoduleIIp_ATP [C] + NoduleIIp_CHLOROPHYLL-A [H] → 0.25 NoduleIIp_PROTON [C] + 0.25 NoduleIIp_Pi [C] + 0.25 NoduleIIp_ADP [C]. NoduleIIp_THE_CHLOROPHYLL-A, no gene assigned.
- 0.25 NoduleIIp_ATP [C] + NoduleIIp_CPD1F-114 [H] → 0.25 NoduleIIp_PROTON [C] + 0.25 NoduleIIp_Pi [C] + 0.25 NoduleIIp_ADP [C]. NoduleIIp_THE_CPD1F-114, no gene assigned.
- 0.25 NoduleIZ_ATP + NoduleIZ_FAD → 0.25 NoduleIZ_PROTON + 0.25 NoduleIZ_Pi + 0.25 NoduleIZ_ADP in the C. NoduleIZ_TCE_FAD, no gene assigned.
- 0.25 NoduleIZ_ATP + NoduleIZ_PYRIDOXAL_PHOSPHATE → 0.25 NoduleIZ_PROTON + 0.25 NoduleIZ_Pi + 0.25 NoduleIZ_ADP in the C. NoduleIZ_TCE_PYRIDOXAL_PHOSPHATE, no gene assigned.
- 0.25 NoduleIZ_ATP + NoduleIZ_THIAMINE-PYROPHOSPHATE → 0.25 NoduleIZ_PROTON + 0.25 NoduleIZ_Pi + 0.25 NoduleIZ_ADP in the C. NoduleIZ_TCE_THIAMINE-PYROPHOSPHATE, no gene assigned.
- 0.25 NoduleIZ_ATP [C] + NoduleIZ_XLFG-Xyloglucans [G] → 0.25 NoduleIZ_PROTON [C] + 0.25 NoduleIZ_Pi [C] + 0.25 NoduleIZ_ADP [C]. NoduleIZ_TGE_XLFG-Xyloglucans, no gene assigned.
- 0.25 NoduleIZ_ATP [C] + NoduleIZ_CHLOROPHYLL-A [H] → 0.25 NoduleIZ_PROTON [C] + 0.25 NoduleIZ_Pi [C] + 0.25 NoduleIZ_ADP [C]. NoduleIZ_THE_CHLOROPHYLL-A, no gene assigned.
- 0.25 NoduleIZ_ATP [C] + NoduleIZ_CPD1F-114 [H] → 0.25 NoduleIZ_PROTON [C] + 0.25 NoduleIZ_Pi [C] + 0.25 NoduleIZ_ADP [C]. NoduleIZ_THE_CPD1F-114, no gene assigned.
- 0.25 NoduleIII_ATP + NoduleIII_FAD → 0.25 NoduleIII_PROTON + 0.25 NoduleIII_Pi + 0.25 NoduleIII_ADP in the C. NoduleIII_TCE_FAD, no gene assigned.
- 0.25 NoduleIII_ATP + NoduleIII_PYRIDOXAL_PHOSPHATE → 0.25 NoduleIII_PROTON + 0.25 NoduleIII_Pi + 0.25 NoduleIII_ADP in the C. NoduleIII_TCE_PYRIDOXAL_PHOSPHATE, no gene assigned.
- 0.25 NoduleIII_ATP + NoduleIII_THIAMINE-PYROPHOSPHATE → 0.25 NoduleIII_PROTON + 0.25 NoduleIII_Pi + 0.25 NoduleIII_ADP in the C. NoduleIII_TCE_THIAMINE-PYROPHOSPHATE, no gene assigned.
- 0.25 NoduleIII_ATP [C] + NoduleIII_XLFG-Xyloglucans [G] → 0.25 NoduleIII_PROTON [C] + 0.25 NoduleIII_Pi [C] + 0.25 NoduleIII_ADP [C]. NoduleIII_TGE_XLFG-Xyloglucans, no gene assigned.
- 0.25 NoduleIII_ATP [C] + NoduleIII_CHLOROPHYLL-A [H] → 0.25 NoduleIII_PROTON [C] + 0.25 NoduleIII_Pi [C] + 0.25 NoduleIII_ADP [C]. NoduleIII_THE_CHLOROPHYLL-A, no gene assigned.
- 0.25 NoduleIII_ATP [C] + NoduleIII_CPD1F-114 [H] → 0.25 NoduleIII_PROTON [C] + 0.25 NoduleIII_Pi [C] + 0.25 NoduleIII_ADP [C]. NoduleIII_THE_CPD1F-114, no gene assigned.
- 0.25 NoduleIId_ATP + Nodule_Pi → 0.25 NoduleIId_PROTON + 1.25 NoduleIId_Pi + 0.25 NoduleIId_ADP in the C. TNIId_Pi, no gene assigned.
- 0.25 NoduleIId_ATP + Nodule_MN+2 → 0.25 NoduleIId_PROTON + 0.25 NoduleIId_Pi + 0.25 NoduleIId_ADP + NoduleIId_MN+2 in the C. TNIId_MN+2, no gene assigned.
- 0.25 NoduleIId_ATP + Nodule_ZN+2 → 0.25 NoduleIId_PROTON + 0.25 NoduleIId_Pi + 0.25 NoduleIId_ADP + NoduleIId_ZN+2 in the C. TNIId_ZN+2, no gene assigned.
- 0.25 NoduleIId_ATP + Nodule_CA+2 → 0.25 NoduleIId_PROTON + 0.25 NoduleIId_Pi + 0.25 NoduleIId_ADP + NoduleIId_CA+2 in the C. TNIId_CA+2, no gene assigned.
- 0.25 NoduleIId_ATP + Nodule_K+ → 0.25 NoduleIId_PROTON + 0.25 NoduleIId_Pi + 0.25 NoduleIId_ADP + NoduleIId_K+ in the C. TNIId_K+, no gene assigned.
- 0.25 NoduleIId_ATP + Nodule_NA+ → 0.25 NoduleIId_PROTON + 0.25 NoduleIId_Pi + 0.25 NoduleIId_ADP + NoduleIId_NA+ in the C. TNIId_NA+, no gene assigned.
- 0.25 NoduleIIp_ATP + Nodule_Pi → 0.25 NoduleIIp_PROTON + 1.25 NoduleIIp_Pi + 0.25 NoduleIIp_ADP in the C. TNIIp_Pi, no gene assigned.
- 0.25 NoduleIIp_ATP + Nodule_MN+2 → 0.25 NoduleIIp_PROTON + 0.25 NoduleIIp_Pi + 0.25 NoduleIIp_ADP + NoduleIIp_MN+2 in the C. TNIIp_MN+2, no gene assigned.
- 0.25 NoduleIIp_ATP + Nodule_ZN+2 → 0.25 NoduleIIp_PROTON + 0.25 NoduleIIp_Pi + 0.25 NoduleIIp_ADP + NoduleIIp_ZN+2 in the C. TNIIp_ZN+2, no gene assigned.
- 0.25 NoduleIIp_ATP + Nodule_CA+2 → 0.25 NoduleIIp_PROTON + 0.25 NoduleIIp_Pi + 0.25 NoduleIIp_ADP + NoduleIIp_CA+2 in the C. TNIIp_CA+2, no gene assigned.
- 0.25 NoduleIIp_ATP + Nodule_K+ → 0.25 NoduleIIp_PROTON + 0.25 NoduleIIp_Pi + 0.25 NoduleIIp_ADP + NoduleIIp_K+ in the C. TNIIp_K+, no gene assigned.
- 0.25 NoduleIIp_ATP + Nodule_NA+ → 0.25 NoduleIIp_PROTON + 0.25 NoduleIIp_Pi + 0.25 NoduleIIp_ADP + NoduleIIp_NA+ in the C. TNIIp_NA+, no gene assigned.
- 0.25 NoduleIZ_ATP + Nodule_Pi → 0.25 NoduleIZ_PROTON + 1.25 NoduleIZ_Pi + 0.25 NoduleIZ_ADP in the C. TNIZ_Pi, no gene assigned.
- 0.25 NoduleIZ_ATP + Nodule_MN+2 → 0.25 NoduleIZ_PROTON + 0.25 NoduleIZ_Pi + 0.25 NoduleIZ_ADP + NoduleIZ_MN+2 in the C. TNIZ_MN+2, no gene assigned.
- 0.25 NoduleIZ_ATP + Nodule_ZN+2 → 0.25 NoduleIZ_PROTON + 0.25 NoduleIZ_Pi + 0.25 NoduleIZ_ADP + NoduleIZ_ZN+2 in the C. TNIZ_ZN+2, no gene assigned.
- 0.25 NoduleIZ_ATP + Nodule_CA+2 → 0.25 NoduleIZ_PROTON + 0.25 NoduleIZ_Pi + 0.25 NoduleIZ_ADP + NoduleIZ_CA+2 in the C. TNIZ_CA+2, no gene assigned.
- 0.25 NoduleIZ_ATP + Nodule_K+ → 0.25 NoduleIZ_PROTON + 0.25 NoduleIZ_Pi + 0.25 NoduleIZ_ADP + NoduleIZ_K+ in the C. TNIZ_K+, no gene assigned.
- 0.25 NoduleIZ_ATP + Nodule_NA+ → 0.25 NoduleIZ_PROTON + 0.25 NoduleIZ_Pi + 0.25 NoduleIZ_ADP + NoduleIZ_NA+ in the C. TNIZ_NA+, no gene assigned.
- 0.25 NoduleIII_ATP + Nodule_Pi → 0.25 NoduleIII_PROTON + 1.25 NoduleIII_Pi + 0.25 NoduleIII_ADP in the C. TNIII_Pi, no gene assigned.
- 0.25 NoduleIII_ATP + Nodule_MN+2 → 0.25 NoduleIII_PROTON + 0.25 NoduleIII_Pi + 0.25 NoduleIII_ADP + NoduleIII_MN+2 in the C. TNIII_MN+2, no gene assigned.
- 0.25 NoduleIII_ATP + Nodule_ZN+2 → 0.25 NoduleIII_PROTON + 0.25 NoduleIII_Pi + 0.25 NoduleIII_ADP + NoduleIII_ZN+2 in the C. TNIII_ZN+2, no gene assigned.
- 0.25 NoduleIII_ATP + Nodule_CA+2 → 0.25 NoduleIII_PROTON + 0.25 NoduleIII_Pi + 0.25 NoduleIII_ADP + NoduleIII_CA+2 in the C. TNIII_CA+2, no gene assigned.
- 0.25 NoduleIII_ATP + Nodule_K+ → 0.25 NoduleIII_PROTON + 0.25 NoduleIII_Pi + 0.25 NoduleIII_ADP + NoduleIII_K+ in the C. TNIII_K+, no gene assigned.
- 0.25 NoduleIII_ATP + Nodule_NA+ → 0.25 NoduleIII_PROTON + 0.25 NoduleIII_Pi + 0.25 NoduleIII_ADP + NoduleIII_NA+ in the C. TNIII_NA+, no gene assigned.
- 0.25 NoduleIId_ATP → 0.25 NoduleIId_PROTON + 0.25 NoduleIId_Pi + 0.25 NoduleIId_ADP in the C. TNIId_PROTON, no gene assigned.
- 0.25 NoduleIIp_ATP → 0.25 NoduleIIp_PROTON + 0.25 NoduleIIp_Pi + 0.25 NoduleIIp_ADP in the C. TNIIp_PROTON, no gene assigned.
- 0.25 NoduleIZ_ATP → 0.25 NoduleIZ_PROTON + 0.25 NoduleIZ_Pi + 0.25 NoduleIZ_ADP in the C. TNIZ_PROTON, no gene assigned.
- 0.25 NoduleIII_ATP → 0.25 NoduleIII_PROTON + 0.25 NoduleIII_Pi + 0.25 NoduleIII_ADP in the C. TNIII_PROTON, no gene assigned.